L-arginine biosynthesis II (acetyl cycle) in an organism or community that the file does not name
Subsystem of Core_model_1_0_0_alpha (Subasree514/Flux_Simulations), a genome-scale metabolic model of an organism or community that the file does not name. It holds 7 reactions.

1. ACETYLGLUTKIN-RXN:Acetylglutamate kinase, EC 2.7.2.8
   ACETYL-GLU + ATP → N-ACETYL-GLUTAMYL-P + ADP  (plastid)

2. N-ACETYLGLUTPREDUCT-RXN:N-acetyl-γ-glutamyl-phosphate reductase, EC 1.2.1.38
   H+ + N-ACETYL-GLUTAMYL-P + NADPH → NADP + Pi + N-acetyl-L-glutamate 5-semialdehyde  (plastid)

3. ACETYLORNTRANSAM-RXN:Acetylornithine aminotransferase, EC 2.6.1.11
   L-Glutamate + N-acetyl-L-glutamate 5-semialdehyde → N-ALPHA-ACETYLORNITHINE + 2-KETOGLUTARATE  (plastid)

4. GLUTAMATE-N-ACETYLTRANSFERASE-RXN:Glutamate N-acetyltransferase, EC 2.3.1.35
   L-Glutamate + N-ALPHA-ACETYLORNITHINE → ACETYL-GLU + L-ORNITHINE  (plastid)

5. ORNCARBAMTRANSFER-RXN:Ornithine carbamoyltransferase, EC 2.1.3.3
   L-ORNITHINE + CARBAMOYL-P ⇌ H+ + Pi + L-CITRULLINE  (plastid)

6. ARGSUCCINSYN-RXN:argininosuccinate synthetase, EC 6.3.4.5
   L-ASPARTATE + ATP + L-CITRULLINE → PPi + H+ + AMP + L-ARGININO-SUCCINATE  (plastid)

7. ARGSUCCINLYA-RXN:Argininosuccinate lyase, EC 4.3.2.1
   L-ARGININO-SUCCINATE → L-Arginine + Fumarate  (plastid)